70255.15 (emmamglass/ProbioticsAndWomensHealth): Nitrotoluene degradation
Organism: Staphylococcus condimenti
4 reactions and 3 genes.
The model file names no subsystems; reactions are grouped by the subsystem or pathway that their identifiers have in BiGG, VMH, KEGG or MetaCyc, so a group may be only a fragment of its pathway.
Identifiers like mpl:Mpal_1679 are KEGG genes, often of other species, which seem to stand in for this genome's matching genes.

1. rxn07804, EC 1.-.-.-
   Trinitrotoluene + 2 NADPH + 2 H+ <-> 4-Hydroxylamino-2,6-dinitrotoluene + H2O + 2 NADP  (cytosol)
   Genes: mpl:Mpal_1679 or kan:IMCC3317_15860

2. rxn07807, EC 1.-.-.-
   2 NADH + 2 H+ + Trinitrotoluene <-> H2O + 2 NAD + 4-Hydroxylamino-2,6-dinitrotoluene  (cytosol)
   Genes: mpl:Mpal_1679 or kan:IMCC3317_15860

3. rxn07832, EC 1.-.-.-
   2 NADH + 2 H+ + Trinitrotoluene <-> 2-Hydroxylamino-4,6-dinitrotoluene + H2O + 2 NAD  (cytosol)
   Genes: mpl:Mpal_1679 or kan:IMCC3317_15860

4. acetyl-CoA:2,4-diamino-6-nitrotoluene N-acetyltransferase, EC 2.3.1.5
   2,4-Diamino-6-nitrotoluene + Acetyl-CoA -> 4-Acetamido-2-amino-6-nitrotoluene + CoA  (cytosol)
   Genes: adi:B5T_00427